I3M07 (sirno/misosoup), a genome-scale metabolic model of an organism or community that the file does not name: subsystems with one or two reactions
The model file names no subsystems; reactions are grouped by the subsystem or pathway that their identifiers have in BiGG, VMH, KEGG or MetaCyc, so a group may be only a fragment of its pathway.

Benzoate degradation
- CoA + 3-Oxoadipyl-CoA => Acetyl-CoA + Succinyl-CoA in the cytosol. 3-oxoadipyl-CoA thiolase (EC 2.3.1.174), encoded by SEED_fig_6666666_304750_peg_3029.

Urea cycle and metabolism of amino groups
- 4-Aminobutanal + H2O + NADP+ => 4-Aminobutanoate + 2 H+ + NADPH in the cytosol. 4-Aminobutyraldehyde:NAD+ oxidoreductase (EC 1.2.1.3), encoded by SEED_fig_6666666_304750_peg_104 or SEED_fig_6666666_304750_peg_283.

Fatty Acid Degradation
- H+ + Trans-Hex-2-enoyl-CoA + NADH => Hexanoyl-CoA (n-C6:0CoA) + NAD+ in the cytosol. Acyl-CoA dehydrogenase (hexanoyl-CoA) (EC 1.3.1.44), encoded by SEED_fig_6666666_304750_peg_3725.
- ATP + CoA + Tetradecanoate (n-C14:0) => AMP + Diphosphate + Tetradecanoyl-CoA (n-C14:0CoA) in the cytosol. Fatty acid  CoA ligase  tetradecanoate, encoded by SEED_fig_6666666_304750_peg_2945.

Lipids
- O2 + 2 2-Methylbutanoyl-CoA => 2 H2O + 2 Trans-2-Methylbut-2-enoyl-CoA in the cytosol. Acyl CoA dehydrogenase  2 methylbutnoyl CoA (EC 1.3.99.2), no gene assigned.
- Acetyl-CoA + 17 H+ + 6 Malonyl-CoA + 12 NADPH => 6 CO2 + 7 CoA + 5 H2O + 12 NADP+ + Tetradecanoate (n-C14:0) in the cytosol. B-ketoacyl synthetase (n-C14:0) (EC 2.3.1.41), encoded by (SEED_fig_6666666_304750_peg_1682 and SEED_fig_6666666_304750_peg_3030) or (SEED_fig_6666666_304750_peg_1685 and SEED_fig_6666666_304750_peg_2942) or (SEED_fig_6666666_304750_peg_1682 and SEED_fig_6666666_304750_peg_2942 and SEED_fig_6666666_304750_peg_3030).

Propanoate metabolism
- ATP + CoA + Propionate (n-C3:0) => AMP + Propanoyl-CoA + Diphosphate in the cytosol. Acetyl-CoA synthase (propionate) (EC 6.2.1.17), encoded by SEED_fig_6666666_304750_peg_3764.

Alternate Carbon, Butanediol Metabolism
- CoA + NAD+ + R Acetoin => Acetaldehyde + Acetyl-CoA + H+ + NADH in the cytosol. Acetoin dehydrogenase, encoded by SEED_fig_6666666_304750_peg_1935 or (SEED_fig_6666666_304750_peg_1802 and SEED_fig_6666666_304750_peg_3251).

Purine metabolism (De novo)
- 5-amino-1-(5-phospho-D-ribosyl)imidazole + ATP + CO2 + H2O => 5-amino-1-(5-phospho-D-ribosyl)imidazole-4-carboxylate + ADP + 2 H+ + Phosphate in the cytosol. Phosphoribosylaminoimidazole carboxylase  ATP dependent, encoded by SEED_fig_6666666_304750_peg_2372.

IMP Biosynthesis
- 5-amino-1-(5-phospho-D-ribosyl)imidazole + CO2 <=> 5-amino-1-(5-phospho-D-ribosyl)imidazole-4-carboxylate + H+ in the cytosol. Phosphoribosylaminoimidazole carboxylase (EC 4.1.1.21), encoded by SEED_fig_6666666_304750_peg_2371 and SEED_fig_6666666_304750_peg_2372.

Starch metabolism
- 499 H2O + Starch n=1200 repeat units (300 repeat units amylose, 900 repeat units amylopectin, corresponds to potatoe starch) => 100 D-Glucose + 100 Maltose + 300 Maltotriose in the extracellular space. Starch hydrolysis by alpha-1,4-amylase and alpha-1,6 pullulanase, encoded by SEED_fig_6666666_304750_peg_664.
- 199 H2O + Amylose (n=300 repeat units, alpha-1,4-glc) => 100 D-Glucose + 100 Maltose in the extracellular space. Amylose hydrolysis by alpha-1,4-amylase, encoded by SEED_fig_6666666_304750_peg_664.

Alanine, aspartate and glutamate metabolism
- L-Aspartate + H+ => L-Alanine + CO2 in the cytosol. Aspartate 4-decarboxylase (EC 4.1.1.12), encoded by SEED_fig_6666666_304750_peg_2855.

Glycine, serine and threonine metabolism
- Betaine aldehyde + H2O + NAD+ => Glycine betaine + 2 H+ + NADH in the cytosol. Betaine-aldehyde dehydrogenase (EC 1.2.1.8), encoded by SEED_fig_6666666_304750_peg_551.
- Glycine + H+ + Lipoylprotein => CO2 + S Aminomethyldihydrolipoylprotein in the cytosol. Glycine-cleavage complex (EC 1.4.4.2), encoded by SEED_fig_6666666_304750_peg_3168.

Alternate Carbon and Nitrogen source, Amines and Polyamines Metabolism
- Betaine aldehyde + H2O + NADP+ => Glycine betaine + 2 H+ + NADPH in the cytosol. Betaine-aldehyde dehydrogenase (EC 1.2.1.8), encoded by SEED_fig_6666666_304750_peg_551.
- H2O + Choline sulfate => Choline + H+ + Sulfate in the cytosol. CHOLINE-SULFATASE-RXN (EC 3.1.6.6), encoded by SEED_fig_6666666_304750_peg_1103.

Cellulose Metabolism
- Phosphate + Cellobiose <=> D-Glucose 1-phosphate + D-Glucose in the cytosol. Cellobiose phosphorylase (EC 2.4.1.20), encoded by SEED_fig_6666666_304750_peg_347.

Other Amino Acid Metabolism
- Choline + NAD+ => Betaine aldehyde + H+ + NADH in the cytosol. Choline dehydrogenase (EC 1.1.1.1), encoded by SEED_fig_6666666_304750_peg_1790 or SEED_fig_6666666_304750_peg_2633 or SEED_fig_6666666_304750_peg_552.

Nucleotide Metabolism
- CMP + H+ + H2O => Ammonium + UMP in the cytosol. CMP deaminase (EC 3.5.4.12), encoded by SEED_fig_6666666_304750_peg_3207.
- H+ + H2O + 5-Methylcytosine <=> Ammonium + Thymine in the cytosol. 5-Methylcytosine aminohydrolase (EC 3.5.4.1), encoded by SEED_fig_6666666_304750_peg_3325.

Pyrimidine metabolism
- DCMP + H+ + H2O <=> DUMP + Ammonium in the cytosol. DCMP deaminase (EC 3.5.4.12), encoded by SEED_fig_6666666_304750_peg_3207.

Folate biosynthesis
- Dihydroneopterin => Glycolaldehyde + 2 Amino 4 hydroxy 6 hydroxymethyl 7 8 dihydropteridine in the cytosol. Dihydroneopterin aldolase, encoded by SEED_fig_6666666_304750_peg_273.

Riboflavin metabolism
- GTP + 3 H2O => Formate + 2 H+ + Diphosphate + 2 5 Diamino 6 hydroxy 4 5 phosphoribosylamino pyrimidine in the cytosol. GTP cyclohydrolase II, encoded by SEED_fig_6666666_304750_peg_3643 or SEED_fig_6666666_304750_peg_4192.
- H+ + H2O + 2 5 Diamino 6 hydroxy 4 5 phosphoribosylamino pyrimidine => 5-Amino-6-(5'-phosphoribosylamino)uracil + Ammonium in the cytosol. Diaminohydroxyphosphoribosylaminopyrimidine deaminase, encoded by SEED_fig_6666666_304750_peg_2494 or SEED_fig_6666666_304750_peg_2677.

Tetrahydrobiopterin
- H+ + NADH + 6,7-Dihydrobiopterin => NAD+ + Tetrahydrobiopterin in the cytosol. 6,7-dihydropteridine reductase (EC 1.5.1.34), encoded by SEED_fig_6666666_304750_peg_407.

Pyrimidine catabolism
- 5,6-dihydrouracil + NADP+ <=> H+ + NADPH + Uracil in the cytosol. Dihydrouracil dehydrogenase (NADP) (EC 1.3.1.2), encoded by SEED_fig_6666666_304750_peg_3989.

Methane metabolism
- Formate + NAD+ => CO2 + NADH in the cytosol. Formate dehydrogenase (EC 1.2.1.2), encoded by SEED_fig_6666666_304750_peg_118 or SEED_fig_6666666_304750_peg_126 or SEED_fig_6666666_304750_peg_4081.

Wood Ljungadhl Pathway
- CO2 + H+ + Ferredoxin (reduced form 4:2) => Formate + Ferredoxin (oxidized form 4:2) in the cytosol. Formate Dehydrogenase(Ferredoxin dependent), encoded by SEED_fig_6666666_304750_peg_4081.
- H+ + 5,10-Methylenetetrahydrofolate + 2 NADH + Ferredoxin (oxidized form 4:2) <=> 5-Methyltetrahydrofolate + 2 NAD+ + Ferredoxin (reduced form 4:2) in the cytosol. 5,10-methylenetetrahydrofolate reductase (Ferredoxin) Electron bifurcating, no gene assigned.

Phosphate and sulfur
- Methanesulfonate + O2 + Flavin mononucleotide reduced => Formaldehyde + FMN + H+ + H2O + Sulfite in the cytosol. FmnRD dependent monooxygenase  methanesulfonate, no gene assigned.
- 4 H+ + 3 NADPH + Sulfite => 3 H2O + Hydrogen sulfide + 3 NADP+ in the cytosol. Sulfite reductase  NADPH2 (EC 1.8.1.2), encoded by SEED_fig_6666666_304750_peg_2329.

Iron uptake and metabolism
- 2 Flavodoxin semi oxidized + NADPH => 2 Flavodoxin reduced + H+ + NADP+ in the cytosol. Flavodoxin reductase (NADPH), encoded by SEED_fig_6666666_304750_peg_1022 or SEED_fig_6666666_304750_peg_1892.

Membrane bioenergetics
- FMN + H+ + NADPH => NADP+ + Flavin mononucleotide reduced in the cytosol. FMN reductase  NADPH dependent, encoded by SEED_fig_6666666_304750_peg_620.

Photosynthesis
- H+ + NADP+ + 2 Reduced ferredoxin <=> NADPH + 2 Oxidized ferredoxin in the cytosol. Ferredoxin---NADP+ reductase (EC 1.18.1.2), no gene assigned.

Central Metabolism
- FAD + Glycerol 3-phosphate => Dihydroxyacetone phosphate + FADH2 in the cytosol. Glycerol-3-phosphate dehydrogenase (FAD) (EC 1.1.99.5), encoded by SEED_fig_6666666_304750_peg_626.
- Butanoyl-CoA <=> Isobutyryl-CoA in the cytosol. Isobutyryl-CoA mutase (EC 5.4.99.13), no gene assigned.

Glycolysis
- FAD [cytosol] + D-Gluconate [periplasm] <=> FADH2 [cytosol] + 2-Dehydro-D-gluconate [periplasm]. GADktpp (EC 1.1.99.3), encoded by SEED_fig_6666666_304750_peg_2721.

One carbon pool by folate
- 5,6,7,8-Tetrahydrofolate + S Aminomethyldihydrolipoylprotein => 5,10-Methylenetetrahydrofolate + Ammonium + Dihydrolipolprotein in the cytosol. Glycine cleavage complex (EC 2.1.2.10), encoded by SEED_fig_6666666_304750_peg_2805.

Glyoxylate Metabolism
- 2 Glyoxylate + H+ => 2-Hydroxy-3-oxopropanoate + CO2 in the cytosol. Glyoxalate carboligase (EC 4.1.1.47), encoded by SEED_fig_6666666_304750_peg_330.
- ATP + (R)-Glycerate => 3-Phospho-D-glycerate + ADP + H+ in the cytosol. Glycerate kinase (EC 2.7.1.31), encoded by SEED_fig_6666666_304750_peg_3004 or SEED_fig_6666666_304750_peg_650.

Glycogen Metabolism
- 1124 H2O + Glycogen (n=1500 repeat units) (glc alpha 1,4/6 glc) => 750 D-Glucose + 375 Maltose in the extracellular space. Glycogen hydrolysis by samylases, encoded by SEED_fig_6666666_304750_peg_664.

Calvin cycle/Pentose phosphate pathway
- (R)-S-Lactoylglutathione <=> Reduced glutathione + Methylglyoxal in the cytosol. Glyoxalase I; Ni-dependent (EC 4.4.1.5), encoded by SEED_fig_6666666_304750_peg_1780.
- ATP + D-Ribulose 5-phosphate => ADP + H+ + D-Ribulose 1,5-bisphosphate in the cytosol. Phosphoribulokinase (EC 2.7.1.19), encoded by SEED_fig_6666666_304750_peg_1912.

Glutathione metabolism
- 2 Reduced glutathione + Hydrogen peroxide => Oxidized glutathione + 2 H2O in the cytosol. Glutathione peridoxase (EC 1.11.1.9), encoded by SEED_fig_6666666_304750_peg_1093.

Nitrite metabolism
- 2 H+ + NADH + Hydroxylamine => H2O + NAD+ + Ammonium in the cytosol. Hydroxylamine reductase (EC 1.7.99.1), encoded by SEED_fig_6666666_304750_peg_2543.
- Nitrate + Reduced thioredoxin => H2O + Nitrite + Oxidized thioredoxin in the cytosol. NTRARz, encoded by SEED_fig_6666666_304750_peg_3248.

Butanoate metabolism
- CO2 + H2O <=> H+ + Bicarbonate in the cytosol. HCO3 equilibration reaction (EC 4.2.1.1), encoded by SEED_fig_6666666_304750_peg_3499 (can also be spontaneous).

Fatty acid elongation
- Acetyl-CoA + 20 H+ + 7 Malonyl-CoA + 14 NADPH => 7 CO2 + 8 CoA + 6 H2O + Hexadecanoate (n-C16:0) + 14 NADP+ in the cytosol. B-ketoacyl synthetase (palmitate, n-C16:0) (EC 2.3.1.85), encoded by (SEED_fig_6666666_304750_peg_1682 and SEED_fig_6666666_304750_peg_3030) or (SEED_fig_6666666_304750_peg_1685 and SEED_fig_6666666_304750_peg_2942).

Starch and sucrose metabolism
- H2O + Maltose 6'-phosphate => D-Glucose 6-phosphate + D-Glucose in the cytosol. Maltose 6  phosphate glucosidase (EC 3.2.1.122), no gene assigned.

Mannan Metabolism
- H2O + Mannotriose (beta-1,4) => D-Mannose + Mannobiose (beta-1,4) in the cytosol. Mannase, no gene assigned.
- H2O + Mannobiose (beta-1,4) => 2 D-Mannose in the cytosol. Mannase, no gene assigned.

Polyprenyl Metabolism
- 2-C-methyl-D-erythritol 2,4-cyclodiphosphate + H+ => 1-hydroxy-2-methyl-2-(E)-butenyl 4-diphosphate + H2O in the cytosol. 2C-methyl-D-erythritol 2,4 cyclodiphosphate dehydratase, encoded by SEED_fig_6666666_304750_peg_3271.

Inositol phosphate metabolism
- D-Glucose 6-phosphate => 1D-myo-Inositol 1-phosphate in the cytosol. Myo Inositol 1 phosphate synthase (EC 5.5.1.4), no gene assigned.

Channel-type facilitator
- Nitrite [cytosol] => Nitrite [extracellular space]. Nitrite transport, extracellular, encoded by SEED_fig_6666666_304750_peg_1583.

Other
- H+ + Ammonia <=> Ammonium in the cytosol. Ammomnium proton dissociation, spontaneous (no gene).

Biomass and maintenance functions
- ATP + H2O => ADP + H+ + Phosphate in the cytosol. Nucleoside-triphosphatase (ATP) (EC 3.6.4.9), encoded by SEED_fig_6666666_304750_peg_1598 or SEED_fig_6666666_304750_peg_3264 or SEED_fig_6666666_304750_peg_3546.
- ATP + H2O => ADP + H+ + Phosphate in the cytosol. ATP maintenance requirement (EC 3.6.1.15, 3.6.1.3, 3.6.1.5), spontaneous (no gene).

Nitrate Reduction Pathway
- 5 H+ + Nitrite + 2 Ferredoxin (reduced form 4:2) => H2O + 2 Ferredoxin (oxidized form 4:2) + Hydroxylamine in the cytosol. Nitrite Reductase (hydroxylamine forming), no gene assigned.

ORN transport
- ATP [cytosol] + H2O [cytosol] + Ornithine [extracellular space] => ADP [cytosol] + H+ [cytosol] + Ornithine [cytosol] + Phosphate [cytosol]. Ornithine transport via ABC system (EC 3.6.3.21), encoded by SEED_fig_6666666_304750_peg_2324 or (SEED_fig_6666666_304750_peg_4040 and SEED_fig_6666666_304750_peg_4042 and SEED_fig_6666666_304750_peg_4143).

Homogentisate Pathway
- O2 + L-Phenylalanine + Tetrahydrobiopterin => H2O + L-Tyrosine + 6,7-Dihydrobiopterin in the cytosol. L-Phenylalanine,tetrahydrobiopterin:oxygen oxidoreductase (4-hydroxylating) Phenylalanine, tyrosine and tryptophan biosynthesis EC:1.14.16.1, encoded by SEED_fig_6666666_304750_peg_464.

Respiration
- ATP + Diphosphate => ADP + Inorganic triphosphate in the cytosol. Polyphosphate kinase, encoded by SEED_fig_6666666_304750_peg_3239.
- ATP + Phosphate => ADP + Diphosphate in the cytosol. Polyphosphate kinase, encoded by SEED_fig_6666666_304750_peg_3239.

Galactose metabolism
- H2O + Raffinose => D-Galactose + Sucrose in the cytosol. Raffinose galactohydrolase (EC 3.2.1.22), encoded by SEED_fig_6666666_304750_peg_3966.

Raffinose Metabolism
- H2O + Raffinose => D-Fructose + Melibiose in the cytosol. Raffinose hydrolyzing enzyme (EC 3.2.1.26), encoded by SEED_fig_6666666_304750_peg_288.

Carbon fixation
- O2 + D-Ribulose 1,5-bisphosphate => 2-Phosphoglycolate + 3-Phospho-D-glycerate + 2 H+ in the cytosol. Ribulose-bisphosphate carboxylase (EC 4.1.1.39), no gene assigned.

PEP-dependent transporter
- Phosphoenolpyruvate [cytosol] + D-Sorbitol [extracellular space] => Pyruvate [cytosol] + D-Sorbitol 6-phosphate [cytosol]. D-sorbitol transport via PEP:Pyr PTS, encoded by SEED_fig_6666666_304750_peg_2055 and SEED_fig_6666666_304750_peg_2057.

Glycogen and sucrose metabolism
- D-Fructose 6-phosphate + UDPglucose => H+ + Sucrose 6-phosphate + UDP in the cytosol. Sucrose phosphate synthase (EC 2.4.1.14), encoded by SEED_fig_6666666_304750_peg_1289.

Oxidoreduction of electron transfer metabolites
- H+ + NADPH + Succinyl-CoA <=> CoA + NADP+ + Succinic semialdehyde in the cytosol. Succinyl-coA reductase (NADPH) (EC 1.2.1.76), encoded by SEED_fig_6666666_304750_peg_773.

Aromatic Compound degradation
- 4 H+ + Succinyl-CoA + Benzoate <=> Succinate + Benzoyl-CoA in the cytosol. Succinyl:benzoate CoA transferase, encoded by SEED_fig_6666666_304750_peg_2888.
- 4-Hydroxybenzoate + Succinyl-CoA <=> Succinate + 4 hydroxybenoyl CoA in the cytosol. Succinyl:4-hydroxybenzoate CoA transferase, encoded by SEED_fig_6666666_304750_peg_2888.

SUCC transport
- ATP [cytosol] + H2O [cytosol] + Succinate [extracellular space] => ADP [cytosol] + H+ [cytosol] + Phosphate [cytosol] + Succinate [cytosol]. Succinate transport via ABC system, encoded by SEED_fig_6666666_304750_peg_783.

FUM transport
- Succinate [cytosol] + Fumarate [extracellular space] <=> Fumarate [cytosol] + Succinate [extracellular space]. Succinate:fumarate antiporter, encoded by SEED_fig_6666666_304750_peg_298 or SEED_fig_6666666_304750_peg_3018.

Cofactor and Prosthetic Group Metabolism
- Hydrogen peroxide + Reduced thioredoxin => 2 H2O + Oxidized thioredoxin in the cytosol. Hydrogen peroxide reductase (thioredoxin) (EC 1.11.1.16), encoded by SEED_fig_6666666_304750_peg_1114 or (SEED_fig_6666666_304750_peg_1114 and SEED_fig_6666666_304750_peg_834) or (SEED_fig_6666666_304750_peg_2087 and SEED_fig_6666666_304750_peg_3739) or (SEED_fig_6666666_304750_peg_2943 and SEED_fig_6666666_304750_peg_3739).

Thiamine metabolism
- H2O + Thiamin => 4-Amino-5-hydroxymethyl-2-methylpyrimidine + 4-Methyl-5-(2-hydroxyethyl)-thiazole + H+ in the cytosol. Thiaminase (EC 3.5.99.2), encoded by SEED_fig_6666666_304750_peg_3151.

Tryptophan metabolism
- 2-Oxoglutarate + L-Tryptophan <=> L-Glutamate + Indolepyruvate in the cytosol. Tryptophan transaminase (EC 2.6.1.27), encoded by SEED_fig_6666666_304750_peg_1362 or SEED_fig_6666666_304750_peg_1549 or SEED_fig_6666666_304750_peg_2176.

UREA CYCLE
- 2 H+ + H2O + Urea => CO2 + 2 Ammonium in the cytosol. Urease (EC 3.5.1.5), encoded by SEED_fig_6666666_304750_peg_3292 or (SEED_fig_6666666_304750_peg_3285 and SEED_fig_6666666_304750_peg_3287) or (SEED_fig_6666666_304750_peg_3285 and SEED_fig_6666666_304750_peg_3286 and SEED_fig_6666666_304750_peg_3287) or (SEED_fig_6666666_304750_peg_3284 and SEED_fig_6666666_304750_peg_3285 and SEED_fig_6666666_304750_peg_3287 and SEED_fig_6666666_304750_peg_3289 and SEED_fig_6666666_304750_peg_3291 and SEED_fig_6666666_304750_peg_3292).

Transport, ABC system
- ATP [cytosol] + H2O [cytosol] + Urea [periplasm] => ADP [cytosol] + H+ [cytosol] + Phosphate [cytosol] + Urea [cytosol]. Urea transport via ABC system (periplasm), encoded by SEED_fig_6666666_304750_peg_3279 and SEED_fig_6666666_304750_peg_3280 and SEED_fig_6666666_304750_peg_3281 and SEED_fig_6666666_304750_peg_3282 and SEED_fig_6666666_304750_peg_3283.

Nucleotides and nucleic acids
- 2 H2O + O2 + Urate => Allantoin + CO2 + Hydrogen peroxide in the cytosol. Uricase (EC 1.7.3.3), encoded by SEED_fig_6666666_304750_peg_317 or SEED_fig_6666666_304750_peg_319.